Cardiolipin Biosynthesis CL(i-12:0/15:0/i-15:0/i-22:0) (SMP0232523)

Organism: Homo sapiens
Category: Metabolite Pathway / Metabolic

Summary:
Cardiolipin (CL) is an important component of the inner mitochondrial membrane where it constitutes about 20% of the total lipid composition. It is essential for the optimal function of numerous enzymes that are involved in mitochondrial energy metabolism (Wikipedia). Cardiolipin biosynthesis occurs mainly in the mitochondria, but there also exists an alternative synthesis route for CDP-diacylglycerol that takes place in the endoplasmic reticulum. This second route may supplement this pathway. All membrane-localized enzymes are coloured dark green in the image. First, dihydroxyacetone phosphate (or glycerone phosphate) from glycolysis is used by the cytosolic enzyme glycerol-3-phosphate dehydrogenase [NAD(+)] to synthesize sn-glycerol 3-phosphate. Second, the mitochondrial outer membrane enzyme glycerol-3-phosphate acyltransferase esterifies an acyl-group to the sn-1 position of sn-glycerol 3-phosphate to form 1-acyl-sn-glycerol 3-phosphate (lysophosphatidic acid or LPA). Third, the enzyme 1-acyl-sn-glycerol-3-phosphate acyltransferase converts LPA into phosphatidic acid (PA or 1,2-diacyl-sn-glycerol 3-phosphate) by esterifying an acyl-group to the sn-2 position of the glycerol backbone. PA is then transferred to the inner mitochondrial membrane to continue cardiolipin synthesis. Fourth, magnesium-dependent phosphatidate cytidylyltransferase catalyzes the conversion of PA into CDP-diacylglycerol. Fifth, CDP-diacylglycerol--glycerol-3-phosphate 3-phosphatidyltransferase synthesizes phosphatidylglycerophosphate (PGP). Sixth, phosphatidylglycerophosphatase and protein-tyrosine phosphatase dephosphorylates PGP to form phosphatidylglycerol (PG). Last, cardiolipin synthase catalyzes the synthesis of cardiolipin by transferring a phosphatidyl group from a second CDP-diacylglycerol to PG. It requires a divalent metal cation cofactor.

Proteins:
Glycerol-3-phosphate dehydrogenase [NAD(+)], cytoplasmic (GPD1, P21695); 1-Acyl-sn-glycerol-3-phosphate acyltransferase epsilon (AGPAT5, Q9NUQ2); Phosphatidate cytidylyltransferase 2 (CDS2, O95674); CDP-diacylglycerol--glycerol-3-phosphate 3-phosphatidyltransferase, mitochondrial (PGS1, Q32NB8); Phosphatidylglycerophosphatase and protein-tyrosine phosphatase 1 (PTPMT1, Q8WUK0); Cardiolipin synthase (CRLS1, Q9UJA2); Glycerol-3-phosphate acyltransferase

Genes in the diagram:
GPAM

Metabolites:
CDP-DG(i-15:0/i-22:0); Coenzyme A; Cytidine monophosphate; Cytidine triphosphate; Dihydroxyacetone phosphate; Glycerol 3-phosphate; Hydrogen Ion; Isododecanoyl-CoA; LysoPA(i-12:0/0:0); NAD; NADH; Pentadecanoyl-CoA; PG(16:0/16:0); Phosphate; Pyrophosphate; Water

Reactions among these elements:
1. Dihydroxyacetone phosphate + NADH => Glycerol 3-phosphate + NAD; catalysed by Glycerol-3-phosphate dehydrogenase [NAD(+)], cytoplasmic (GPD1)
2. Isododecanoyl-CoA + Glycerol 3-phosphate => Coenzyme A + LysoPA(i-12:0/0:0); catalysed by Glycerol-3-phosphate acyltransferase (GPAM)

References:
PMID 16678169, PMID 21173190, PMID 22409430, PMID 16460752, PMID 24549054, PMID 7772607, PMID 14702039, PMID 17974005